One subsystem of Bacillus subtilis subsp. subtilis str. 168 SEED model (ModelSEED/ProjectNotebooks), a genome-scale metabolic model of Bacillus subtilis subsp. subtilis str. 168: 7 reactions and 9 genes.

reaction | equation | compartment | EC | gene rule | PMID
(R)-Malate:NAD+ oxidoreductase (decarboxylating) | NAD + D-Malate → NADH + CO2 + Pyruvate | cytosol | 1.1.1.83 | peg.401 | -
Pyruvate:carbon-dioxide ligase (ADP-forming) | ATP + Pyruvate + H2CO3 ⇌ ADP + Phosphate + Oxaloacetate + H+ | cytosol | 6.4.1.1 | peg.1488 | -
ATP:oxaloacetate carboxy-lyase (transphosphorylating) | ATP + Oxaloacetate + H+ → ADP + CO2 + Phosphoenolpyruvate | cytosol | 4.1.1.49 | peg.3059 | -
ATP:pyruvate O2-phosphotransferase | ATP + Pyruvate ⇌ ADP + Phosphoenolpyruvate | cytosol | 2.7.1.40 | peg.2921 | -
ATP:pyruvate,water phosphotransferase | H2O + ATP + Pyruvate → Phosphate + AMP + Phosphoenolpyruvate + H+ | cytosol | 2.7.9.2 | peg.1886 | -
(S)-Malate:NADP+ oxidoreductase(oxaloacetate-decarboxylating) | NAD + L-Malate → NADH + CO2 + Pyruvate | cytosol | 1.1.1.38 | (peg.2360) or (peg.2991) or (peg.3712) | -
(S)-Malate:NADP+ oxidoreductase(oxaloacetate-decarboxylating) | NADP + L-Malate → NADPH + CO2 + Pyruvate | cytosol | 1.1.1.38 | peg.2925 | -

Subsystem: Pyruvate metabolism I: anaplerotic reactions, PEP